A KEGG organism pathway
Organism: Brucella suis bv. 3 (Prokaryotes > Bacteria > Alphaproteobacteria > Brucella)
Derived from the reference map by orthology, which does not show that the pathway is active here.

[Reactions]
  D-Glucose 1-phosphate => UDP-glucose. UTP + D-Glucose 1-phosphate <=> Diphosphate + UDP-glucose (R00289, EC 2.7.7.9). Catalysed by UTP--glucose-1-phosphate uridylyltransferase: galU (DK67_2103).
  D-Glucose 1-phosphate <=> D-Glucose 6-phosphate (R08639, EC 5.4.2.2). Catalysed by phosphoglucomutase: pgm (DK67_135).
  D-Glucose 1-phosphate => CDP-glucose. CTP + D-Glucose 1-phosphate <=> Diphosphate + CDP-glucose (R00956, EC 2.7.7.33). Catalysed by glucose-1-phosphate cytidylyltransferase: DK67_2448.
  D-Glucose => D-Glucose 6-phosphate. ATP + D-Glucose <=> ADP + D-Glucose 6-phosphate (R00299, EC 2.7.1.2). Catalysed by glucokinase: glk (DK67_2995).
  D-Glucose 6-phosphate <=> D-Fructose 6-phosphate (R00771, EC 5.3.1.9). Catalysed by glucose-6-phosphate isomerase: DK67_1231.
  D-Fructose => D-Fructose 6-phosphate. ATP + D-Fructose <=> ADP + D-Fructose 6-phosphate (R00760, EC 2.7.1.4). Catalysed by fructokinase: DK67_80.

The pathway described above: Starch and sucrose metabolism - Brucella suis bv. 3
KEGG pathway bsz00500
Class: Metabolism > Carbohydrate metabolism
